Glycerophospholipid metabolism in Pseudomonas aeruginosa NCGM2.S1 (part 2 of 2)
Subsystem of AGORA 1.03 Pseudomonas aeruginosa NCGM2.S1, a genome-scale metabolic model of Pseudomonas aeruginosa NCGM2.S1. It holds 181 reactions and 35 genes.

91. anteisoheptadecanoyl-Phosphatidylglycerophosphate phosphohydrolase
   H2O + Phosphatidylglycerophosphate (14-methyl-hexadecanoyl, anteiso-C17) => Phosphatidylglycerol (14-methyl-hexadecanoyl, anteiso-C17) + phosphate  (cytosol)
   Genes: 1089456.5.peg.5235

92. anteisoheptadecanoyl-CDPdiacylglycerol-serine O-phosphatidyltransferase
   CDP-1,2-dianteisoheptadecanoylglycerol (14-methyl-hexadecanoyl, anteiso-C17) + L-serine => CMP + H+ + Phosphatidylserine (14-methyl-hexadecanoyl, anteiso-C17)  (cytosol)
   Genes: 1089456.5.peg.889

93. anteisoheptadecanoyl-phosphatidylserine decarboxylase
   H+ + Phosphatidylserine (14-methyl-hexadecanoyl, anteiso-C17) => CO2 + Phosphatidylethanolamine (14-methyl-hexadecanoyl, anteiso-C17)  (cytosol)
   Genes: 1089456.5.peg.568

94. isotetradecanoyl-glycerol-3-phosphate O-acyltransferase
   Glycerol 3-phosphate + H+ + fa1coa,Iso-C14:0 CoA Isotetradecanoyl-CoA => 1-isotetradecanoyl-sn-glycerol 3-phosphate (12-methyl-tridecanoyl, iso-C14) + CoA  (cytosol)
   Genes: (1089456.5.peg.5583 and 1089456.5.peg.4073) or 1089456.5.peg.4785

95. isotetradecanoyl-1-acylglycerol-3-phosphate O-acyltransferase
   1-isotetradecanoyl-sn-glycerol 3-phosphate (12-methyl-tridecanoyl, iso-C14) + fa1coa,Iso-C14:0 CoA Isotetradecanoyl-CoA => CoA + H+ + 1,2-diisotetradecanoyl-sn-glycerol 3-phosphate (12-methyl-tridecanoyl, iso-C14)  (cytosol)
   Genes: 1089456.5.peg.1246 or 1089456.5.peg.4373 or 1089456.5.peg.5 or 1089456.5.peg.3535

96. isotetradecanoyl-phosphatidate cytidylyltransferase
   CTP + H+ + 1,2-diisotetradecanoyl-sn-glycerol 3-phosphate (12-methyl-tridecanoyl, iso-C14) => CDP-1,2-diisotetradecanoylglycerol (12-methyl-tridecanoyl, iso-C14) + Diphosphate  (cytosol)
   Genes: 1089456.5.peg.3534 or 1089456.5.peg.4763

97. isotetradecanoyl-CDPdiacylglycerolsn-glycerol-3-phosphate 3-phosphatidyltransferase
   CDP-1,2-diisotetradecanoylglycerol (12-methyl-tridecanoyl, iso-C14) + Glycerol 3-phosphate => CMP + H+ + Phosphatidylglycerophosphate (12-methyltridecanoyl, iso-C14)  (cytosol)
   Genes: 1089456.5.peg.3587 or 1089456.5.peg.3539

98. isotetradecanoyl-Phosphatidylglycerophosphate phosphohydrolase
   H2O + Phosphatidylglycerophosphate (12-methyltridecanoyl, iso-C14) => Phosphatidylglycerol (12-methyltridecanoyl, iso-C14) + phosphate  (cytosol)
   Genes: 1089456.5.peg.5235

99. isotetradecanoyl-CDPdiacylglycerol-serine O-phosphatidyltransferase
   CDP-1,2-diisotetradecanoylglycerol (12-methyl-tridecanoyl, iso-C14) + L-serine => CMP + H+ + Phosphatidylserine (12-methyl-tridecanoyl, iso-C14)  (cytosol)
   Genes: 1089456.5.peg.889

100. isotetradecanoyl-phosphatidylserine decarboxylase
   H+ + Phosphatidylserine (12-methyl-tridecanoyl, iso-C14) => CO2 + Phosphatidylethanolamine (12-methyl-tridecanoyl, iso-C14)  (cytosol)
   Genes: 1089456.5.peg.568

101. isopentadecanoyl-glycerol-3-phosphate O-acyltransferase
   Glycerol 3-phosphate + H+ + fa3coa,Iso-C15:0 CoA Isopentadecanoyl-CoA => 1-isopentadecanoyl-sn-glycerol 3-phosphate (13-methyl-tetradecanoyl, iso-C15) + CoA  (cytosol)
   Genes: (1089456.5.peg.5583 and 1089456.5.peg.4073) or 1089456.5.peg.4785

102. isopentadecanoyl-1-acylglycerol-3-phosphate O-acyltransferase
   1-isopentadecanoyl-sn-glycerol 3-phosphate (13-methyl-tetradecanoyl, iso-C15) + fa3coa,Iso-C15:0 CoA Isopentadecanoyl-CoA => CoA + H+ + 1,2-diisopentadecanoyl-sn-glycerol 3-phosphate (13-methyl-tetradecanoyl, iso-C15)  (cytosol)
   Genes: 1089456.5.peg.1246 or 1089456.5.peg.4373 or 1089456.5.peg.5 or 1089456.5.peg.3535

103. isopentadecanoyl-phosphatidate cytidylyltransferase
   CTP + H+ + 1,2-diisopentadecanoyl-sn-glycerol 3-phosphate (13-methyl-tetradecanoyl, iso-C15) => CDP-1,2-diisopentadecanoylglycerol (13-methyl-tetradecanoyl, iso-C15) + Diphosphate  (cytosol)
   Genes: 1089456.5.peg.3534 or 1089456.5.peg.4763

104. isopentadecanoyl-CDPdiacylglycerolsn-glycerol-3-phosphate 3-phosphatidyltransferase
   CDP-1,2-diisopentadecanoylglycerol (13-methyl-tetradecanoyl, iso-C15) + Glycerol 3-phosphate => CMP + H+ + Phosphatidylglycerophosphate (13-methyltetradecanoyl, iso-C15)  (cytosol)
   Genes: 1089456.5.peg.3587 or 1089456.5.peg.3539

105. isopentadecanoyl-Phosphatidylglycerophosphate phosphohydrolase
   H2O + Phosphatidylglycerophosphate (13-methyltetradecanoyl, iso-C15) => Phosphatidylglycerol (13-methyltetradecanoyl, iso-C15) + phosphate  (cytosol)
   Genes: 1089456.5.peg.5235

106. isopentadecanoyl-CDPdiacylglycerol-serine O-phosphatidyltransferase
   CDP-1,2-diisopentadecanoylglycerol (13-methyl-tetradecanoyl, iso-C15) + L-serine => CMP + H+ + Phosphatidylserine (13-methyl-tetradecanoyl, iso-C15)  (cytosol)
   Genes: 1089456.5.peg.889

107. isopentadecanoyl-phosphatidylserine decarboxylase
   H+ + Phosphatidylserine (13-methyl-tetradecanoyl, iso-C15) => CO2 + Phosphatidylethanolamine (13-methyl-tetradecanoyl, iso-C15)  (cytosol)
   Genes: 1089456.5.peg.568

108. isohexadecanoyl-glycerol-3-phosphate O-acyltransferase
   Glycerol 3-phosphate + H+ + fa6coa,Iso-C16:0 CoA Isohexadecanoyl-CoA => 1-isohexadecanoyl-sn-glycerol 3-phosphate (14-methyl-pentadecanoyl, iso-C16) + CoA  (cytosol)
   Genes: (1089456.5.peg.5583 and 1089456.5.peg.4073) or 1089456.5.peg.4785

109. isohexadecanoyl-1-acylglycerol-3-phosphate O-acyltransferase
   1-isohexadecanoyl-sn-glycerol 3-phosphate (14-methyl-pentadecanoyl, iso-C16) + fa6coa,Iso-C16:0 CoA Isohexadecanoyl-CoA => CoA + H+ + 1,2-diisohexadecanoyl-sn-glycerol 3-phosphate (14-methyl-pentadecanoyl, iso-C16)  (cytosol)
   Genes: 1089456.5.peg.1246 or 1089456.5.peg.4373 or 1089456.5.peg.5 or 1089456.5.peg.3535

110. isohexadecanoyl-phosphatidate cytidylyltransferase
   CTP + H+ + 1,2-diisohexadecanoyl-sn-glycerol 3-phosphate (14-methyl-pentadecanoyl, iso-C16) => CDP-1,2-diisohexadecanoylglycerol (14-methyl-pentadecanoyl, iso-C16) + Diphosphate  (cytosol)
   Genes: 1089456.5.peg.3534 or 1089456.5.peg.4763

111. isohexadecanoyl-CDPdiacylglycerolsn-glycerol-3-phosphate 3-phosphatidyltransferase
   CDP-1,2-diisohexadecanoylglycerol (14-methyl-pentadecanoyl, iso-C16) + Glycerol 3-phosphate => CMP + H+ + Phosphatidylglycerophosphate (14-methylpentadecanoyl, iso-C16)  (cytosol)
   Genes: 1089456.5.peg.3587 or 1089456.5.peg.3539

112. isohexadecanoyl-Phosphatidylglycerophosphate phosphohydrolase
   H2O + Phosphatidylglycerophosphate (14-methylpentadecanoyl, iso-C16) => Phosphatidylglycerol (14-methylpentadecanoyl, iso-C16) + phosphate  (cytosol)
   Genes: 1089456.5.peg.5235

113. isohexadecanoyl-CDPdiacylglycerol-serine O-phosphatidyltransferase
   CDP-1,2-diisohexadecanoylglycerol (14-methyl-pentadecanoyl, iso-C16) + L-serine => CMP + H+ + Phosphatidylserine (14-methyl-pentadecanoyl, iso-C16)  (cytosol)
   Genes: 1089456.5.peg.889

114. isohexadecanoyl-phosphatidylserine decarboxylase
   H+ + Phosphatidylserine (14-methyl-pentadecanoyl, iso-C16) => CO2 + Phosphatidylethanolamine (14-methyl-pentadecanoyl, iso-C16)  (cytosol)
   Genes: 1089456.5.peg.568

115. isoheptadecanoyl-glycerol-3-phosphate O-acyltransferase
   Glycerol 3-phosphate + fa11coa, Iso-C17:0 CoA Isoheptadecanoyl-CoA => 1-isoheptadecanoyl-sn-glycerol 3-phosphate (15-methyl-hexadecanoyl, iso-C17) + CoA  (cytosol)
   Genes: (1089456.5.peg.5583 and 1089456.5.peg.4073) or 1089456.5.peg.4785

116. isoheptadecanoyl-1-acylglycerol-3-phosphate O-acyltransferase
   1-isoheptadecanoyl-sn-glycerol 3-phosphate (15-methyl-hexadecanoyl, iso-C17) + fa11coa, Iso-C17:0 CoA Isoheptadecanoyl-CoA => CoA + 1,2-diisoheptadecanoyl-sn-glycerol 3-phosphate (15-methyl-hexadecanoyl, iso-C17)  (cytosol)
   Genes: 1089456.5.peg.1246 or 1089456.5.peg.4373 or 1089456.5.peg.5 or 1089456.5.peg.3535

117. isoheptadecanoyl-phosphatidate cytidylyltransferase
   CTP + H+ + 1,2-diisoheptadecanoyl-sn-glycerol 3-phosphate (15-methyl-hexadecanoyl, iso-C17) => CDP-1,2-diisoheptadecanoylglycerol (15-methyl-hexadecanoyl, iso-C17) + Diphosphate  (cytosol)
   Genes: 1089456.5.peg.3534 or 1089456.5.peg.4763

118. isoheptadecanoyl-CDPdiacylglycerolsn-glycerol-3-phosphate 3-phosphatidyltransferase
   CDP-1,2-diisoheptadecanoylglycerol (15-methyl-hexadecanoyl, iso-C17) + Glycerol 3-phosphate => CMP + H+ + Phosphatidylglycerophosphate (15-methyl-hexadecanoyl, iso-C17)  (cytosol)
   Genes: 1089456.5.peg.3587 or 1089456.5.peg.3539

119. isoheptadecanoyl-Phosphatidylglycerophosphate phosphohydrolase
   H2O + Phosphatidylglycerophosphate (15-methyl-hexadecanoyl, iso-C17) => Phosphatidylglycerol (15-methyl-hexadecanoyl, iso-C17) + phosphate  (cytosol)
   Genes: 1089456.5.peg.5235

120. isoheptadecanoyl-CDPdiacylglycerol-serine O-phosphatidyltransferase
   CDP-1,2-diisoheptadecanoylglycerol (15-methyl-hexadecanoyl, iso-C17) + L-serine => CMP + H+ + Phosphatidylserine (15-methyl-hexadecanoyl, iso-C17)  (cytosol)
   Genes: 1089456.5.peg.889

121. isoheptadecanoyl-phosphatidylserine decarboxylase
   H+ + Phosphatidylserine (15-methyl-hexadecanoyl, iso-C17) => CO2 + Phosphatidylethanolamine (15-methyl-hexadecanoyl, iso-C17)  (cytosol)
   Genes: 1089456.5.peg.568

122. Glycerol-3-Phosphate Dehydrogenase (NAD), EC 1.1.1.8, 1.1.1.94
   Glycerol 3-phosphate + NAD+ <=> Dihydroxyacetone phosphate + H+ + NADH  (cytosol)
   Genes: 1089456.5.peg.2487

123. Alkaline Phosphatase, EC 3.1.3, 3.1.3.1, 3.1.3.2
   Dihydroxyacetone phosphate + H2O => glycerone + phosphate  (cytosol)
   Genes: 1089456.5.peg.4403

124. glycerol-3-phosphate dehydrogenase (NADP), EC 1.1.1.94
   Glycerol 3-phosphate + NADP+ <=> Dihydroxyacetone phosphate + H+ + NADPH  (cytosol)
   Genes: 1089456.5.peg.2487

125. glycerol-3-phosphate dehydrogenase (ubiquinone-8)
   Glycerol 3-phosphate + Ubiquinone-8 => Dihydroxyacetone phosphate + Ubiquinol-8  (cytosol)
   Genes: 1089456.5.peg.4695 or 1089456.5.peg.4133

126. glycerol-3-phosphate dehydrogenase (menaquinone-8)
   Glycerol 3-phosphate + Menaquinone 8 => Dihydroxyacetone phosphate + Menaquinol 8  (cytosol)
   Genes: 1089456.5.peg.4695 or 1089456.5.peg.4133

127. glycerol-3-phosphate dehydrogenase (demethylmenaquinone-8), EC 1.1.99.5
   2-Demethylmenaquinone 8 + Glycerol 3-phosphate => 2-Demethylmenaquinol 8 + Dihydroxyacetone phosphate  (cytosol)
   Genes: 1089456.5.peg.4695 or 1089456.5.peg.4133

128. glycerol 3 phosphate dehydrogenase FAD irreversible
   FAD + Glycerol 3-phosphate => Dihydroxyacetone phosphate + FADH2  (cytosol)
   Genes: 1089456.5.peg.4695 or 1089456.5.peg.4133

129. Phosphatidylserine syntase (n-C14:0)
   CDP-1,2-ditetradecanoylglycerol + L-serine => CMP + H+ + phosphatidylserine (ditetradecanoyl, n-C14:0)  (cytosol)
   Genes: 1089456.5.peg.889

130. Phosphatidylserine decarboxylase (n-C14:0)
   H+ + phosphatidylserine (ditetradecanoyl, n-C14:0) => CO2 + phosphatidylethanolamine (ditetradecanoyl, n-C14:0)  (cytosol)
   Genes: 1089456.5.peg.568

131. diacylglycerol kinase (n-C12:0)
   1,2-Diacyl-sn-glycerol (didodecanoyl, n-C12:0) + ATP => ADP + H+ + 1,2-didodecanoyl-sn-glycerol 3-phosphate  (cytosol)
   Genes: 1089456.5.peg.4714

132. diacylglycerol kinase (n-C14:0)
   1,2-Diacyl-sn-glycerol (ditetradecanoyl, n-C14:0) + ATP => ADP + H+ + 1,2-ditetradecanoyl-sn-glycerol 3-phosphate  (cytosol)
   Genes: 1089456.5.peg.4714

133. diacylglycerol kinase (n-C14:1)
   1,2-Diacyl-sn-glycerol (ditetradec-7-enoyl, n-C14:1) + ATP => ADP + H+ + 1,2-ditetradec-7-enoyl-sn-glycerol 3-phosphate  (cytosol)
   Genes: 1089456.5.peg.4714

134. diacylglycerol kinase (n-C16:0), EC 2.7.1.107
   1,2-Diacyl-sn-glycerol (dihexadecanoyl, n-C16:0) + ATP => ADP + H+ + 1,2-dihexadecanoyl-sn-glycerol 3-phosphate  (cytosol)
   Genes: 1089456.5.peg.4714

135. diacylglycerol kinase (n-C16:1)
   1,2-Diacyl-sn-glycerol (dihexadec-9-enoyl, n-C16:1) + ATP => ADP + H+ + 1,2-dihexadec-9-enoyl-sn-glycerol 3-phosphate  (cytosol)
   Genes: 1089456.5.peg.4714

136. diacylglycerol kinase (n-C18:0)
   1,2-Diacyl-sn-glycerol (dioctadecanoyl, n-C18:0) + ATP => ADP + H+ + 1,2-dioctadecanoyl-sn-glycerol 3-phosphate  (cytosol)
   Genes: 1089456.5.peg.4714

137. diacylglycerol kinase (n-C18:1)
   1,2-Diacyl-sn-glycerol (dioctadec-11-enoyl, n-C18:1) + ATP => ADP + H+ + 1,2-dioctadec-11-enoyl-sn-glycerol 3-phosphate  (cytosol)
   Genes: 1089456.5.peg.4714

138. Glycerophosphodiester Phosphodiesterase (Glycerophosphocholine), EC 3.1.4.2, 3.1.4.46
   sn-Glycero-3-phosphocholine + H2O => Choline + Glycerol 3-phosphate + H+  (cytosol)
   Genes: 1089456.5.peg.4096 or 1089456.5.peg.5837 or 1089456.5.peg.3340 or 1089456.5.peg.741

139. anteisoheptadecanoyl-Diacylglycerol kinase
   1,2-Dianteisoheptadecanoyl-sn-glycerol + ATP => ADP + H+ + 1,2-dianteisoheptadecanoyl-sn-glycerol 3-phosphate (14-methyl-hexadecanoyl, anteiso-C17)  (cytosol)
   Genes: 1089456.5.peg.4714

140. anteisopentadecanoyl-Diacylglycerol kinase
   1,2-Dianteisopentadecanoyl-sn-glycerol + ATP => ADP + H+ + 1,2-dianteisopentadecanoyl-sn-glycerol 3-phosphate (12-methyl-tetradecanoyl, anteiso-C15)  (cytosol)
   Genes: 1089456.5.peg.4714

141. isoheptadecanoyl-Diacylglycerol kinase
   1,2-Diisoheptadecanoyl-sn-glycerol + ATP => ADP + H+ + 1,2-diisoheptadecanoyl-sn-glycerol 3-phosphate (15-methyl-hexadecanoyl, iso-C17)  (cytosol)
   Genes: 1089456.5.peg.4714

142. isohexadecanoyl-Diacylglycerol kinase
   1,2-Diisohexadecanoyl-sn-glycerol + ATP => ADP + H+ + 1,2-diisohexadecanoyl-sn-glycerol 3-phosphate (14-methyl-pentadecanoyl, iso-C16)  (cytosol)
   Genes: 1089456.5.peg.4714

143. isopentadecanoyl-Diacylglycerol kinase
   1,2-Diisopentadecanoyl-sn-glycerol + ATP => ADP + H+ + 1,2-diisopentadecanoyl-sn-glycerol 3-phosphate (13-methyl-tetradecanoyl, iso-C15)  (cytosol)
   Genes: 1089456.5.peg.4714

144. isotetradecanoyl-Diacylglycerol kinase
   1,2-Diisotetradecanoyl-sn-glycerol + ATP => ADP + H+ + 1,2-diisotetradecanoyl-sn-glycerol 3-phosphate (12-methyl-tridecanoyl, iso-C14)  (cytosol)
   Genes: 1089456.5.peg.4714

145. Lysophospholipase L1 (2-acylglycerophosphoethanolamine, n-C12:0)
   1-Acyl-sn-glycero-3-phosphoethanolamine (n-C12:0) + H2O => laurate + sn-Glycero-3-phosphoethanolamine + H+  (cytosol)
   Genes: 1089456.5.peg.4409 or 1089456.5.peg.304

146. Glycerophosphodiester phosphodiesterase (Glycerophosphoethanolamine), EC 3.1.4.2, 3.1.4.46
   sn-Glycero-3-phosphoethanolamine + H2O => Ethanolamine + Glycerol 3-phosphate + H+  (cytosol)
   Genes: 1089456.5.peg.4096 or 1089456.5.peg.5837 or 1089456.5.peg.3340 or 1089456.5.peg.741

147. Lysophospholipase L1 (2-acylglycerophosphoethanolamine, n-C14:0)
   1-Acyl-sn-glycero-3-phosphoethanolamine (n-C14:0) + H2O => sn-Glycero-3-phosphoethanolamine + H+ + tetradecanoate (n-C14:0)  (cytosol)
   Genes: 1089456.5.peg.4409 or 1089456.5.peg.304

148. Lysophospholipase L1 (2-acylglycerophosphoethanolamine, n-C14:1)
   1-Acyl-sn-glycero-3-phosphoethanolamine (n-C14:1) + H2O => sn-Glycero-3-phosphoethanolamine + H+ + tetradecenoate (n-C14:1)  (cytosol)
   Genes: 1089456.5.peg.4409 or 1089456.5.peg.304

149. Lysophospholipase L1 (2-acylglycerophosphoethanolamine, n-C16:0)
   1-Acyl-sn-glycero-3-phosphoethanolamine (n-C16:0) + H2O => sn-Glycero-3-phosphoethanolamine + H+ + Hexadecanoate (n-C16:0)  (cytosol)
   Genes: 1089456.5.peg.4409 or 1089456.5.peg.304

150. Lysophospholipase L1 (2-acylglycerophosphoethanolamine, n-C16:1)
   1-Acyl-sn-glycero-3-phosphoethanolamine (n-C16:1) + H2O => sn-Glycero-3-phosphoethanolamine + H+ + Hexadecenoate (n-C16:1)  (cytosol)
   Genes: 1089456.5.peg.4409 or 1089456.5.peg.304

151. Lysophospholipase L1 (2-acylglycerophosphoethanolamine, n-C18:0)
   1-Acyl-sn-glycero-3-phosphoethanolamine (n-C18:0) + H2O => sn-Glycero-3-phosphoethanolamine + H+ + octadecanoate (n-C18:0)  (cytosol)
   Genes: 1089456.5.peg.4409 or 1089456.5.peg.304

152. Lysophospholipase L1 (2-acylglycerophosphoethanolamine, n-C18:1)
   1-Acyl-sn-glycero-3-phosphoethanolamine (n-C18:1) + H2O => sn-Glycero-3-phosphoethanolamine + H+ + octadecenoate (n-C18:1)  (cytosol)
   Genes: 1089456.5.peg.4409 or 1089456.5.peg.304

153. Lysophospholipase L1 (2-acylglycerophosphoglycerol, n-C12:0)
   1-Acyl-sn-glycero-3-phosphoglycerol (n-C12:0) + H2O => laurate + Glycerophosphoglycerol + H+  (cytosol)
   Genes: 1089456.5.peg.4409 or 1089456.5.peg.304

154. Glycerophosphodiester phosphodiesterase (Glycerophosphoglycerol), EC 3.1.4.46
   Glycerophosphoglycerol + H2O => Glycerol 3-phosphate + Glycerol + H+  (cytosol)
   Genes: 1089456.5.peg.4096 or 1089456.5.peg.5837 or 1089456.5.peg.3340 or 1089456.5.peg.741

155. Lysophospholipase L1 (2-acylglycerophosphoglycerol, n-C14:0)
   1-Acyl-sn-glycero-3-phosphoglycerol (n-C14:0) + H2O => Glycerophosphoglycerol + H+ + tetradecanoate (n-C14:0)  (cytosol)
   Genes: 1089456.5.peg.4409 or 1089456.5.peg.304

156. Lysophospholipase L1 (2-acylglycerophosphoglycerol, n-C14:1)
   1-Acyl-sn-glycero-3-phosphoglycerol (n-C14:1) + H2O => Glycerophosphoglycerol + H+ + tetradecenoate (n-C14:1)  (cytosol)
   Genes: 1089456.5.peg.4409 or 1089456.5.peg.304

157. Lysophospholipase L1 (2-acylglycerophosphoglycerol, n-C16:0)
   1-Acyl-sn-glycero-3-phosphoglycerol (n-C16:0) + H2O => Glycerophosphoglycerol + H+ + Hexadecanoate (n-C16:0)  (cytosol)
   Genes: 1089456.5.peg.4409 or 1089456.5.peg.304

158. Lysophospholipase L1 (2-acylglycerophosphoglycerol, n-C16:1)
   1-Acyl-sn-glycero-3-phosphoglycerol (n-C16:1) + H2O => Glycerophosphoglycerol + H+ + Hexadecenoate (n-C16:1)  (cytosol)
   Genes: 1089456.5.peg.4409 or 1089456.5.peg.304

159. Lysophospholipase L1 (2-acylglycerophosphoglycerol, n-C18:0)
   1-Acyl-sn-glycero-3-phosphoglycerol (n-C18:0) + H2O => Glycerophosphoglycerol + H+ + octadecanoate (n-C18:0)  (cytosol)
   Genes: 1089456.5.peg.4409 or 1089456.5.peg.304

160. Lysophospholipase L1 (2-acylglycerophosphoglycerol, n-C18:1)
   1-Acyl-sn-glycero-3-phosphoglycerol (n-C18:1) + H2O => Glycerophosphoglycerol + H+ + octadecenoate (n-C18:1)  (cytosol)
   Genes: 1089456.5.peg.4409 or 1089456.5.peg.304

161. Lysophospholipase L2 (2-acylglycerophosphotidate, n-C12:0), EC 3.1.1.5
   2-dodecanoyl-sn-glycerol 3-phosphate + H2O => laurate + Glycerol 3-phosphate + 2 H+  (cytosol)
   Genes: 1089456.5.peg.4409 or 1089456.5.peg.304

162. Lysophospholipase L2 (2-acylglycerophosphotidate, n-C14:0), EC 3.1.1.5
   2-tetradecanoyl-sn-glycerol 3-phosphate + H2O => Glycerol 3-phosphate + 2 H+ + tetradecanoate (n-C14:0)  (cytosol)
   Genes: 1089456.5.peg.4409 or 1089456.5.peg.304

163. Lysophospholipase L2 (2-acylglycerophosphotidate, n-C14:1), EC 3.1.1.5
   2-tetradec-7-enoyl-sn-glycerol 3-phosphate + H2O => Glycerol 3-phosphate + 2 H+ + tetradecenoate (n-C14:1)  (cytosol)
   Genes: 1089456.5.peg.4409 or 1089456.5.peg.304

164. Lysophospholipase L2 (2-acylglycerophosphotidate, n-C16:0), EC 3.1.1.5
   2-hexadecanoyl-sn-glycerol 3-phosphate + H2O => Glycerol 3-phosphate + 2 H+ + Hexadecanoate (n-C16:0)  (cytosol)
   Genes: 1089456.5.peg.4409 or 1089456.5.peg.304

165. Lysophospholipase L2 (2-acylglycerophosphotidate, n-C16:1)
   2-hexadec-9-enoyl-sn-glycerol 3-phosphate + H2O => Glycerol 3-phosphate + 2 H+ + Hexadecenoate (n-C16:1)  (cytosol)
   Genes: 1089456.5.peg.4409 or 1089456.5.peg.304

166. Lysophospholipase L2 (2-acylglycerophosphotidate, n-C18:0), EC 3.1.1.5
   2-octadecanoyl-sn-glycerol 3-phosphate + H2O => Glycerol 3-phosphate + 2 H+ + octadecanoate (n-C18:0)  (cytosol)
   Genes: 1089456.5.peg.4409 or 1089456.5.peg.304

167. Lysophospholipase L2 (2-acylglycerophosphotidate, n-C18:1)
   2-octadec-11-enoyl-sn-glycerol 3-phosphate + H2O => Glycerol 3-phosphate + 2 H+ + octadecenoate (n-C18:1)  (cytosol)
   Genes: 1089456.5.peg.4409 or 1089456.5.peg.304

168. Lysophospholipase L2 (2-acylglycerophosphoethanolamine, n-C12:0)
   2-Acyl-sn-glycero-3-phosphoethanolamine (n-C12:0) + H2O => laurate + sn-Glycero-3-phosphoethanolamine + H+  (cytosol)
   Genes: 1089456.5.peg.4409 or 1089456.5.peg.304

169. Lysophospholipase L2 (2-acylglycerophosphoethanolamine, n-C14:0)
   2-Acyl-sn-glycero-3-phosphoethanolamine (n-C14:0) + H2O => sn-Glycero-3-phosphoethanolamine + H+ + tetradecanoate (n-C14:0)  (cytosol)
   Genes: 1089456.5.peg.4409 or 1089456.5.peg.304

170. Lysophospholipase L2 (2-acylglycerophosphoethanolamine, n-C14:1)
   2-Acyl-sn-glycero-3-phosphoethanolamine (n-C14:1) + H2O => sn-Glycero-3-phosphoethanolamine + H+ + tetradecenoate (n-C14:1)  (cytosol)
   Genes: 1089456.5.peg.4409 or 1089456.5.peg.304

171. Lysophospholipase L2 (2-acylglycerophosphoethanolamine, n-C16:0), EC 3.1.1.5
   2-Acyl-sn-glycero-3-phosphoethanolamine (n-C16:0) + H2O => sn-Glycero-3-phosphoethanolamine + H+ + Hexadecanoate (n-C16:0)  (cytosol)
   Genes: 1089456.5.peg.4409 or 1089456.5.peg.304

172. Lysophospholipase L2 (2-acylglycerophosphoethanolamine, n-C16:1)
   2-Acyl-sn-glycero-3-phosphoethanolamine (n-C16:1) + H2O => sn-Glycero-3-phosphoethanolamine + H+ + Hexadecenoate (n-C16:1)  (cytosol)
   Genes: 1089456.5.peg.4409 or 1089456.5.peg.304

173. Lysophospholipase L2 (2-acylglycerophosphoethanolamine, n-C18:0), EC 3.1.1.5
   2-Acyl-sn-glycero-3-phosphoethanolamine (n-C18:0) + H2O => sn-Glycero-3-phosphoethanolamine + H+ + octadecanoate (n-C18:0)  (cytosol)
   Genes: 1089456.5.peg.4409 or 1089456.5.peg.304

174. Lysophospholipase L2 (2-acylglycerophosphoethanolamine, n-C18:1)
   2-Acyl-sn-glycero-3-phosphoethanolamine (n-C18:1) + H2O => sn-Glycero-3-phosphoethanolamine + H+ + octadecenoate (n-C18:1)  (cytosol)
   Genes: 1089456.5.peg.4409 or 1089456.5.peg.304

175. Lysophospholipase L2 (2-acylglycerophosphoglycerol, n-C12:0)
   2-Acyl-sn-glycero-3-phosphoglycerol (n-C12:0) + H2O => laurate + Glycerophosphoglycerol + H+  (cytosol)
   Genes: 1089456.5.peg.4409 or 1089456.5.peg.304

176. Lysophospholipase L2 (2-acylglycerophosphoglycerol, n-C14:0)
   2-Acyl-sn-glycero-3-phosphoglycerol (n-C14:0) + H2O => Glycerophosphoglycerol + H+ + tetradecanoate (n-C14:0)  (cytosol)
   Genes: 1089456.5.peg.4409 or 1089456.5.peg.304

177. Lysophospholipase L2 (2-acylglycerophosphoglycerol, n-C14:1)
   2-Acyl-sn-glycero-3-phosphoglycerol (n-C14:1) + H2O => Glycerophosphoglycerol + H+ + tetradecenoate (n-C14:1)  (cytosol)
   Genes: 1089456.5.peg.4409 or 1089456.5.peg.304

178. Lysophospholipase L2 (2-acylglycerophosphoglycerol, n-C16:0)
   2-Acyl-sn-glycero-3-phosphoglycerol (n-C16:0) + H2O => Glycerophosphoglycerol + H+ + Hexadecanoate (n-C16:0)  (cytosol)
   Genes: 1089456.5.peg.4409 or 1089456.5.peg.304

179. Lysophospholipase L2 (2-acylglycerophosphoglycerol, n-C16:1)
   2-Acyl-sn-glycero-3-phosphoglycerol (n-C16:1) + H2O => Glycerophosphoglycerol + H+ + Hexadecenoate (n-C16:1)  (cytosol)
   Genes: 1089456.5.peg.4409 or 1089456.5.peg.304

180. Lysophospholipase L2 (2-acylglycerophosphoglycerol, n-C18:0)
   2-Acyl-sn-glycero-3-phosphoglycerol (n-C18:0) + H2O => Glycerophosphoglycerol + H+ + octadecanoate (n-C18:0)  (cytosol)
   Genes: 1089456.5.peg.4409 or 1089456.5.peg.304

181. Lysophospholipase L2 (2-acylglycerophosphoglycerol, n-C18:1)
   2-Acyl-sn-glycero-3-phosphoglycerol (n-C18:1) + H2O => Glycerophosphoglycerol + H+ + octadecenoate (n-C18:1)  (cytosol)
   Genes: 1089456.5.peg.4409 or 1089456.5.peg.304